AGORA2 Streptococcus pneumoniae SPN034183: Exchange/demand reaction
Organism: Streptococcus pneumoniae SPN034183
159 reactions and 109 genes.

- ATP + H2O -> ADP + H+ + phosphate in the cytosol. Demand for ATP, Cytosolic, no gene assigned. MetaNetX MNXR892.
- -> DNA replication in the cytosol. DNA replication, encoded by SPN034183_RS04125 and SPN034183_RS00010 and SPN034183_RS00005 and SPN034183_RS04115 and SPN034183_RS04355 and SPN034183_RS08950 and SPN034183_RS08295 and SPN034183_RS05500 and unknown gene and SPN034183_RS08945 and SPN034183_RS03705 and SPN034183_RS08165 and SPN034183_RS06030 and SPN034183_RS05520 and SPN034183_RS05385 and SPN034183_RS04195 and SPN034183_RS04565 and SPN034183_RS03920 and SPN034183_RS05900 and SPN034183_RS05310 and SPN034183_RS06110 and SPN034183_RS07310 and unknown gene.
- -> Protein biosynthesis in the cytosol. Protein biosynthesis, encoded by SPN034183_RS10475 and SPN034183_RS01730 and SPN034183_RS01310 and SPN034183_RS06285 and SPN034183_RS01315 and SPN034183_RS06255 and SPN034183_RS01370 and SPN034183_RS02175 and SPN034183_RS07915 and SPN034183_RS07740 and SPN034183_RS01330 and SPN034183_RS01375 and SPN034183_RS05475 and SPN034183_RS01360 and SPN034183_RS07305 and SPN034183_RS00055 and SPN034183_RS01305 and SPN034183_RS01345 and SPN034183_RS07760 and SPN034183_RS01725 and SPN034183_RS01350 and SPN034183_RS02315 and SPN034183_RS01420 and SPN034183_RS06415 and SPN034183_RS09615 and SPN034183_RS02290 and SPN034183_RS01335 and SPN034183_RS10415 and SPN034183_RS10790 and SPN034183_RS05465 and SPN034183_RS01385 and SPN034183_RS07000 and unknown gene and SPN034183_RS01295 and SPN034183_RS01430 and SPN034183_RS01320 and SPN034183_RS07315 and SPN034183_RS01600 and SPN034183_RS08290 and SPN034183_RS02295 and SPN034183_RS02890 and SPN034183_RS10370 and SPN034183_RS03750 and SPN034183_RS06410 and SPN034183_RS01340 and SPN034183_RS01415 and SPN034183_RS01605 and SPN034183_RS02300 and SPN034183_RS01365 and SPN034183_RS01325 and SPN034183_RS01410 and SPN034183_RS01290 and SPN034183_RS01300 and unknown gene and SPN034183_RS01355 and SPN034183_RS02940 and SPN034183_RS03120 and SPN034183_RS07005 and SPN034183_RS10290 and SPN034183_RS04700 and (SPN034183_RS10480 or SPN034183_RS09770 or SPN034183_RS04760) and SPN034183_RS06705 and SPN034183_RS02820 and SPN034183_RS10845 and SPN034183_RS01390 and SPN034183_RS02880 and SPN034183_RS04695 and SPN034183_RS03465 and SPN034183_RS10145 and SPN034183_RS10190 and SPN034183_RS00665 and SPN034183_RS01380 and SPN034183_RS10915 and SPN034183_RS04030 and SPN034183_RS06555 and SPN034183_RS01525 and SPN034183_RS03820.
- -> RNA transcription in the cytosol. RNA transcription, encoded by SPN034183_RS05315 and SPN034183_RS01425 and SPN034183_RS02740 and unknown gene and SPN034183_RS09450 and SPN034183_RS05930 and SPN034183_RS09455 and SPN034183_RS09925 and SPN034183_RS07390 and SPN034183_RS03770 and unknown gene and SPN034183_RS06035 and SPN034183_RS05935.
Boundary reactions, cytosol, leaves the system: 5-deoxyribose; 5-Methylthio-D-ribose; Hydroquinone; Sodium; Ubiquinol-8; teichuronic acid (GlcA + GalNac, 45 repeating unit).
Boundary reactions, cytosol, both ways: 4,5-dihydroxy-2,3-pentanedione; Produced biomass; Peptidoglycan polymer (n-1 subunits).
Boundary reactions, extracellular space, both ways: meso-2,6-Diaminoheptanedioate; 4-Aminobenzoate; 4-Amino-5-hydroxymethyl-2-methylpyrimidine; 7-Aminoclonazepam; Tyr-194 of apo-glycogenin protein (primer for glycogen synthesis); Acetate; Acetaldehyde; N-acetyl-D-glucosamine; N-acetylneuraminate; Adenine; Adenosylcobalamin; L-alanine; L-alanyl-L-aspartate; L-alanyl-L-glutamine; L-alanyl-L-glutamate; L-alanylglycine; L-alanyl-L-histidine; L-alanyl-L-leucine; L-alanyl-L-threonine; 7-Amino Nitrozepam; L-arabinose; Arbutin; L-arginine; L-asparagine; L-aspartate; Biotin; calcium(2+); Cadmium; cellobiose; L-cysteinylglycine; Chloramphenicol; Chloride; Carbon dioxide; Co2+; Cu2+; L-cysteine; Clonazepam; Gemcitabine; 2,2-Difluorodeoxyuridine; Dephospho-CoA; Ethanol; formaldehyde; Fe2+; Fe3+; Folate; Formate; D-Fructose; Fumarate; D-Galactose; galactitol; D-Glucosamine; glycolaldehyde; D-glucose; D-glucuronate; L-glutamine; L-glutamate; Glycine; Glycyl-L-asparagine; Glycyl-L-aspartate; glycine betaine; Glycerol; Gly-Cys; Glycyl-L-glutamine; Glycyl-L-glutamate; glycogen, structure 2 (glycogenin-1,6-{7[1,4-Glc], 4[1,4-Glc]}); glycogen, structure 4 (glycogenin-1,6-{2[1,4-Glc], [1,4-Glc]}); glycogen, structure 5 (glycogenin-2[1,4-Glc]); Glycylleucine; Glycyl-L-methionine; Glycylphenylalanine; Glycylproline; Glycyl-L-tyrosine; proton; Water; Hydrogen sulfide; hyaluronan; hyaluronan degradation product 1; hyaluronan biosynthesis, precursor 1; Hg2+; L-histidine; Hypoxanthine; L-isoleucine; Chicory inulin; potassium; Kestose (2 fru, 1 glc inulin-type fructo-oligosaccharide); Kestopentaose (4 fru, 1 glc inulin-type fructo-oligosaccharide); Kestotetraose (3 fru, 1 glc inulin-type fructo-oligosaccharide); L-lactate; Lactulose; Lactose; L-leucine; L-lysine; Maltose; Maltohexaose; maltotriose; D-Mannose; mannotriose (beta-1,4); D-Methionine; L-methionine; L-methionyl-L-alanine; L-methionine-R-sulfoxide; L-Methionine Sulfoxide; magnesium; Mn2+; D-Mannitol; Menaquinone 7; Sodium; Nicotinate; Nicotinamide; Nitrosochloramphenicol; Ammonium; NMN; Nitrate; Nitrazepam, Benzalin, Neozepam; O2; Ornithine; Lead; L-phenylalanine; Protoheme; hydrogenphosphate; (R)-Pantothenate; L-proline; Putrescine; Pyridoxine; Ubiquinone-8; Raffinose; Riboflavin; Salicin; D-glucitol; sulfate; Spermidine; Stachyose; Succinate; Sucrose; Thiamin; L-threonine; trimethylamine; Trimethylamine N-oxide; Trehalose; L-tryptophan; L-tyrosine; uracil; L-valine; Xanthine; aldehydo-D-xylose; Zinc.